A KEGG organism pathway
Organism: Prunus dulcis (almond) (Eukaryotes > Plants > Eudicots > Rose family)
The steps and any description are KEGG's general ones. This genome's genes are matched to them by orthology.
Only part of this genome's gene assignments is listed here.

Reaction sequence 1
1) ADP => dADP. dADP + Thioredoxin disulfide + H2O <=> Thioredoxin + ADP (R02017, EC 1.17.4.1). Catalysed by ribonucleoside-diphosphate reductase subunit M1: 117631781; ribonucleoside-diphosphate reductase subunit M2: 117622736, 117638346.
2) dADP <=> dATP. ATP + dADP <=> ADP + dATP (R01137, EC 2.7.4.6). Catalysed by nucleoside-diphosphate kinase: 117617311, 117627636.
3) New starting compound: GDP => dGDP. dGDP + Thioredoxin disulfide + H2O <=> GDP + Thioredoxin (R02019, EC 1.17.4.1). Catalysed by ribonucleoside-diphosphate reductase subunit M1: 117631781; ribonucleoside-diphosphate reductase subunit M2: 117622736, 117638346.
4) dGDP <=> dGTP. ATP + dGDP <=> ADP + dGTP (R01857, EC 2.7.4.6). Catalysed by nucleoside-diphosphate kinase: 117617311, 117627636.
5) New starting compound: CDP => dCDP. dCDP + Thioredoxin disulfide + H2O <=> Thioredoxin + CDP (R02024, EC 1.17.4.1). Catalysed by ribonucleoside-diphosphate reductase subunit M1: 117631781; ribonucleoside-diphosphate reductase subunit M2: 117622736, 117638346.
6) dCDP <=> dCTP. ATP + dCDP <=> ADP + dCTP (R02326, EC 2.7.4.6). Catalysed by nucleoside-diphosphate kinase: 117617311, 117627636.
7) New starting compound: UDP <=> dUDP. dUDP + Thioredoxin disulfide + H2O <=> Thioredoxin + UDP (R02018, EC 1.17.4.1). Catalysed by ribonucleoside-diphosphate reductase subunit M1: 117631781; ribonucleoside-diphosphate reductase subunit M2: 117622736, 117638346.
8) dUDP <=> dUTP. ATP + dUDP <=> ADP + dUTP (R02331, EC 2.7.4.6). Catalysed by nucleoside-diphosphate kinase: 117617311, 117627636.

Reaction sequence 2
1) UDP <=> dUDP. Reaction R02018 (117631781, 117622736, 117638346), as in step 7 of reaction sequence 1.
2) dUDP <=> dUTP. Reaction R02331 (117617311, 117627636), as in step 8 of reaction sequence 1.
3) dUTP => dUMP. dUTP + H2O <=> dUMP + Diphosphate (R02100, EC 3.6.1.23). Catalysed by dUTP diphosphatase: 117625892.
4) dUMP => dTMP. dUMP + 5,10-Methylenetetrahydrofolate <=> Dihydrofolate + dTMP (R02101, EC 2.1.1.45). Catalysed by dihydrofolate reductase / thymidylate synthase: 117636448.
5) dTMP => dTDP. ATP + dTMP <=> ADP + dTDP (R02094, EC 2.7.4.9). Catalysed by dTMP kinase: 117622146, 117623574.
6) dTDP <=> dTTP. ATP + dTDP <=> ADP + dTTP (R02093, EC 2.7.4.6). Catalysed by nucleoside-diphosphate kinase: 117617311, 117627636.

Reaction sequence 3
1) IMP => Xanthosine 5'-phosphate. IMP + NAD+ + H2O <=> Xanthosine 5'-phosphate + NADH + H+ (R01130, EC 1.1.1.205). Catalysed by IMP dehydrogenase: 117624789.
2) Xanthosine 5'-phosphate => GMP. ATP + Xanthosine 5'-phosphate + Ammonia <=> AMP + Diphosphate + GMP (R01230, EC 6.3.5.2). Catalysed by GMP synthase (glutamine-hydrolysing): 117629322. Alternatively: ATP + Xanthosine 5'-phosphate + L-Glutamine + H2O <=> AMP + Diphosphate + GMP + L-Glutamate (R01231, EC 6.3.5.2). Catalysed by GMP synthase (glutamine-hydrolysing): 117629322.
3) GMP <=> GDP. ATP + GMP <=> ADP + GDP (R00332, EC 2.7.4.8). Catalysed by guanylate kinase: 117632469, 117634791.
4) GDP <=> GTP. ATP + GDP <=> ADP + GTP (R00330, EC 2.7.4.6). Catalysed by nucleoside-diphosphate kinase: 117617311, 117627636.

Reaction sequence 4
1) UMP <=> UDP. ATP + UMP <=> ADP + UDP (R00158, EC 2.7.4.14, 2.7.4.22). Catalysed by uridylate kinase: 117630323, 117631242; UMP-CMP kinase: 117617178, 117618740, 117622779, 117637145.
2) UDP <=> UTP. ATP + UDP <=> ADP + UTP (R00156, EC 2.7.4.6). Catalysed by nucleoside-diphosphate kinase: 117617311, 117627636.
3) UTP => CTP. ATP + UTP + Ammonia <=> ADP + Orthophosphate + CTP (R00571, EC 6.3.4.2). Catalysed by CTP synthase: 117624581, 117625020, 117627734, 117636665. Alternatively: ATP + UTP + L-Glutamine + H2O <=> ADP + Orthophosphate + CTP + L-Glutamate (R00573, EC 6.3.4.2). Catalysed by CTP synthase: 117624581, 117625020, 117627734, 117636665.
4) CTP <=> CDP. ATP + CDP <=> ADP + CTP (R00570, EC 2.7.4.6). Catalysed by nucleoside-diphosphate kinase: 117617311, 117627636.

Reaction sequence 5 (genes listed for only part of it)
1) AMP => IMP. AMP + H2O <=> IMP + Ammonia (R00181, EC 3.5.4.6). Catalysed by AMP deaminase: 117624222, 117630814.
2) IMP => Inosine. IMP + H2O <=> Inosine + Orthophosphate (R01126, EC 3.1.3.5). Catalysed by 5'/3'-nucleotidase: 117615607, 117623170, 117633858.
3) From the substrate of step 1: AMP => Adenosine. AMP + H2O <=> Adenosine + Orthophosphate (R00183, EC 3.1.3.5). Catalysed by 5'/3'-nucleotidase: 117615607, 117623170, 117633858.
4) Adenosine => Inosine. Reaction R01560.
5) Inosine <=> Hypoxanthine. Reaction R01863.
6) Hypoxanthine => Xanthine. Hypoxanthine + NAD+ + H2O <=> Xanthine + NADH + H+ (R01768, EC 1.17.1.4). Catalysed by xanthine dehydrogenase/oxidase: 117624343. Alternatively: Hypoxanthine + Oxygen + H2O <=> Xanthine + Hydrogen peroxide (R01769, EC 1.17.3.2). Catalysed by xanthine dehydrogenase/oxidase: 117624343.
7) Xanthine => Urate. Xanthine + NAD+ + H2O <=> Urate + NADH + H+ (R02103, EC 1.17.1.4). Catalysed by xanthine dehydrogenase/oxidase: 117624343. Alternatively: Xanthine + H2O + Oxygen <=> Urate + Hydrogen peroxide (R02107, EC 1.17.3.2). Catalysed by xanthine dehydrogenase/oxidase: 117624343.

Reaction sequence 6 (genes listed for only part of it)
1) IMP => N6-(1,2-Dicarboxyethyl)-AMP. GTP + IMP + L-Aspartate <=> GDP + Orthophosphate + N6-(1,2-Dicarboxyethyl)-AMP (R01135, EC 6.3.4.4). Catalysed by adenylosuccinate synthase: 117636407.
2) N6-(1,2-Dicarboxyethyl)-AMP => AMP. Reaction R01083.
3) AMP <=> ADP. ATP + AMP <=> 2 ADP (R00127, EC 2.7.4.3). Catalysed by adenylate kinase: 117617038, 117620869, 117627771, 117629784, 117630833, 117636054; adenylate kinase: 117632688, 117637423.
4) ADP <=> ATP. ATP + NDP <=> ADP + Nucleoside triphosphate (R00331, EC 2.7.4.6). Catalysed by nucleoside-diphosphate kinase: 117617311, 117627636.

Further reactions
* GMP => Guanosine. GMP + H2O <=> Guanosine + Orthophosphate (R01227, EC 3.1.3.5). Catalysed by 5'/3'-nucleotidase: 117615607, 117623170, 117633858.
* ADP => AMP. ADP + H2O <=> AMP + Orthophosphate (R00122, EC 3.6.1.5). Catalysed by apyrase: 117613040, 117632593; apyrase: 117634425.
* Adenine <=> AMP. AMP + Diphosphate <=> Adenine + 5-Phospho-alpha-D-ribose 1-diphosphate (R00190, EC 2.4.2.7). Catalysed by adenine phosphoribosyltransferase: 117616421, 117621583, 117627753.
* Hypoxanthine => IMP. IMP + Diphosphate <=> Hypoxanthine + 5-Phospho-alpha-D-ribose 1-diphosphate (R01132, EC 2.4.2.8). Catalysed by hypoxanthine phosphoribosyltransferase: 117612281.
* GDP => GMP. GDP + H2O <=> GMP + Orthophosphate (R00328, EC 3.6.1.5). Catalysed by apyrase: 117613040, 117632593; apyrase: 117634425.
* dGMP => Deoxyguanosine. dGMP + H2O <=> Deoxyguanosine + Orthophosphate (R01968, EC 3.1.3.5, 3.1.3.89). Catalysed by 5'/3'-nucleotidase: 117615607, 117623170, 117633858; 5'-deoxynucleotidase: 117627404, 117637391.
* Guanine => GMP. GMP + Diphosphate <=> Guanine + 5-Phospho-alpha-D-ribose 1-diphosphate (R01229, EC 2.4.2.8). Catalysed by hypoxanthine phosphoribosyltransferase: 117612281.
* dGMP <=> dGDP. ATP + dGMP <=> ADP + dGDP (R02090, EC 2.7.4.8). Catalysed by guanylate kinase: 117632469, 117634791.
* CDP => CMP. CDP + H2O <=> CMP + Orthophosphate (R00514, EC 3.6.1.5). Catalysed by apyrase: 117613040, 117632593; apyrase: 117634425.
* Uracil => UMP. UMP + Diphosphate <=> Uracil + 5-Phospho-alpha-D-ribose 1-diphosphate (R00966, EC 2.4.2.9). Catalysed by uracil phosphoribosyltransferase: 117632555.
* UMP => Uridine. UMP + H2O <=> Uridine + Orthophosphate (R00963, EC 3.1.3.5). Catalysed by 5'/3'-nucleotidase: 117615607, 117623170, 117633858.
* Uridine => UMP. ATP + Uridine <=> ADP + UMP (R00964, EC 2.7.1.48). Catalysed by uridine kinase: 117615360, 117621352, 117622452, 117627248, 117629902.
* Uridine => UMP. GTP + Uridine <=> GDP + UMP (R00968, EC 2.7.1.48). Catalysed by uridine kinase: 117615360, 117621352, 117622452, 117627248, 117629902.
* Uridine => Uracil. Uridine + H2O <=> Uracil + D-Ribose (R01080, EC 3.2.2.3). Catalysed by uridine nucleosidase: 117633733, 117634637.
* CMP => Cytidine. CMP + H2O <=> Cytidine + Orthophosphate (R00511, EC 3.1.3.5, 3.1.3.91). Catalysed by 5'/3'-nucleotidase: 117615607, 117623170, 117633858; 7-methylguanosine nucleotidase: 117620151.
* Cytidine => CMP. ATP + Cytidine <=> ADP + CMP (R00513, EC 2.7.1.48). Catalysed by uridine kinase: 117615360, 117621352, 117622452, 117627248, 117629902.
* CMP <=> CDP. ATP + CMP <=> ADP + CDP (R00512, EC 2.7.4.14). Catalysed by UMP-CMP kinase: 117617178, 117618740, 117622779, 117637145.
* Cytidine => CMP. GTP + Cytidine <=> GDP + CMP (R00517, EC 2.7.1.48). Catalysed by uridine kinase: 117615360, 117621352, 117622452, 117627248, 117629902.
* Cytidine => Uridine. Cytidine + H2O <=> Uridine + Ammonia (R01878, EC 3.5.4.5). Catalysed by cytidine deaminase: 117636020.
* dCTP => dCMP. dCTP + H2O <=> dCMP + Diphosphate (R01668, EC 3.6.1.12). Catalysed by dCTP diphosphatase: 117615292, 117628500, 117637846.
* dCMP => dUMP. dCMP + H2O <=> dUMP + Ammonia (R01663, EC 3.5.4.12). Catalysed by dCMP deaminase: 117628261.
* dUMP => dUDP. ATP + dUMP <=> ADP + dUDP (R02098, EC 2.7.4.9). Catalysed by dTMP kinase: 117622146, 117623574.
* dUMP => Deoxyuridine. dUMP + H2O <=> Deoxyuridine + Orthophosphate (R02102, EC 3.1.3.5, 3.1.3.89). Catalysed by 5'/3'-nucleotidase: 117615607, 117623170, 117633858; 5'-deoxynucleotidase: 117627404, 117637391.
* Deoxyuridine => dUMP. ATP + Deoxyuridine <=> ADP + dUMP (R02099, EC 2.7.1.21). Catalysed by thymidine kinase: 117622212.
* dCMP => Deoxycytidine. dCMP + H2O <=> Deoxycytidine + Orthophosphate (R01664, EC 3.1.3.5, 3.1.3.89). Catalysed by 5'/3'-nucleotidase: 117615607, 117623170, 117633858; 5'-deoxynucleotidase: 117627404, 117637391.
* dCMP <=> dCDP. ATP + dCMP <=> ADP + dCDP (R01665, EC 2.7.4.14). Catalysed by UMP-CMP kinase: 117617178, 117618740, 117622779, 117637145.
* Deoxycytidine => Deoxyuridine. Deoxycytidine + H2O <=> Deoxyuridine + Ammonia (R02485, EC 3.5.4.5). Catalysed by cytidine deaminase: 117636020.
* dTMP => Thymidine. dTMP + H2O <=> Thymidine + Orthophosphate (R01569, EC 3.1.3.5, 3.1.3.89). Catalysed by 5'/3'-nucleotidase: 117615607, 117623170, 117633858; 5'-deoxynucleotidase: 117627404, 117637391.
* Thymidine => dTMP. ATP + Thymidine <=> ADP + dTMP (R01567, EC 2.7.1.21). Catalysed by thymidine kinase: 117622212.
* dTDP => dTMP. dTDP + H2O <=> dTMP + Orthophosphate (R02092, EC 3.6.1.5). Catalysed by apyrase: 117613040, 117632593; apyrase: 117634425.
* dTTP => dTDP. dTTP + H2O <=> dTDP + Orthophosphate (R02095, EC 3.6.1.5). Catalysed by apyrase: 117613040, 117632593; apyrase: 117634425.
* dTTP => dTMP. dTTP + H2O <=> dTMP + Diphosphate (R11323, EC 3.6.1.9). Catalysed by ectonucleotide pyrophosphatase/phosphodiesterase family member 1/3: 117635585.
* Adenosine <=> AMP. ATP + Adenosine <=> ADP + AMP (R00185, EC 2.7.1.20). Catalysed by adenosine kinase: 117620089, 117629862.
* Xanthine => Xanthosine 5'-phosphate. Xanthosine 5'-phosphate + Diphosphate <=> Xanthine + 5-Phospho-alpha-D-ribose 1-diphosphate (R02142, EC 2.4.2.8). Catalysed by hypoxanthine phosphoribosyltransferase: 117612281.
* Xanthosine 5'-phosphate => Xanthosine. Xanthosine 5'-phosphate + H2O <=> Xanthosine + Orthophosphate (R02719, EC 3.1.3.5). Catalysed by 5'/3'-nucleotidase: 117615607, 117623170, 117633858.
* ATP => ADP. ATP + H2O <=> ADP + Orthophosphate (R00086, EC 3.6.1.15, 3.6.1.5). Catalysed by apyrase: 117613040, 117632593; nucleoside-triphosphatase: 117633894; apyrase: 117634425.
* ATP => AMP. ATP + H2O <=> AMP + Diphosphate (R00087, EC 3.6.1.9). Catalysed by ectonucleotide pyrophosphatase/phosphodiesterase family member 1/3: 117635585.
* GTP => GDP. GTP + H2O <=> GDP + Orthophosphate (R00335, EC 3.6.1.5). Catalysed by apyrase: 117613040, 117632593; apyrase: 117634425.
* GTP => GMP. GTP + H2O <=> GMP + Diphosphate (R00426, EC 3.6.1.9). Catalysed by ectonucleotide pyrophosphatase/phosphodiesterase family member 1/3: 117635585.
* UTP => UDP. UTP + H2O <=> UDP + Orthophosphate (R00159, EC 3.6.1.5). Catalysed by apyrase: 117613040, 117632593; apyrase: 117634425.
* UTP => UMP. UTP + H2O <=> UMP + Diphosphate (R00662, EC 3.6.1.9). Catalysed by ectonucleotide pyrophosphatase/phosphodiesterase family member 1/3: 117635585.
* CTP => CMP. CTP + H2O <=> CMP + Diphosphate (R00515, EC 3.6.1.9). Catalysed by ectonucleotide pyrophosphatase/phosphodiesterase family member 1/3: 117635585.
* CTP => CDP. CTP + H2O <=> CDP + Orthophosphate (R00569, EC 3.6.1.5). Catalysed by apyrase: 117613040, 117632593; apyrase: 117634425.
* XTP => Xanthosine 5'-phosphate. XTP + H2O <=> Xanthosine 5'-phosphate + Diphosphate (R02720, EC 3.6.1.66). Catalysed by XTP/dITP diphosphohydrolase: 117615008, 117616212.
* dIDP <=> dITP. ATP + dIDP <=> ADP + dITP (R03530, EC 2.7.4.6). Catalysed by nucleoside-diphosphate kinase: 117617311, 117627636.
* dITP => 2'-Deoxyinosine 5'-phosphate. dITP + H2O <=> 2'-Deoxyinosine 5'-phosphate + Diphosphate (R03531, EC 3.6.1.66). Catalysed by XTP/dITP diphosphohydrolase: 117615008, 117616212.
* 2'-Deoxyinosine 5'-phosphate => Deoxyinosine. 2'-Deoxyinosine 5'-phosphate + H2O <=> Deoxyinosine + Orthophosphate (R12958, EC 3.1.3.5, 3.1.3.89). Catalysed by 5'/3'-nucleotidase: 117615607, 117623170, 117633858; 5'-deoxynucleotidase: 117627404, 117637391.
* ITP => IDP. ITP + H2O <=> IDP + Orthophosphate (R00719, EC 3.6.1.5). Catalysed by apyrase: 117613040, 117632593; apyrase: 117634425.
* IDP <=> ITP. ATP + IDP <=> ADP + ITP (R00722, EC 2.7.4.6). Catalysed by nucleoside-diphosphate kinase: 117617311, 117627636.
* IDP => IMP. IDP + H2O <=> IMP + Orthophosphate (R00961, EC 3.6.1.5). Catalysed by apyrase: 117613040, 117632593; apyrase: 117634425.
* dAMP <=> dADP. ATP + dAMP <=> ADP + dADP (R01547, EC 2.7.4.3). Catalysed by adenylate kinase: 117617038, 117620869, 117627771, 117629784, 117630833, 117636054; adenylate kinase: 117632688, 117637423.
* dAMP => Deoxyadenosine. dAMP + H2O <=> Deoxyadenosine + Orthophosphate (R02088, EC 3.1.3.5, 3.1.3.89). Catalysed by 5'/3'-nucleotidase: 117615607, 117623170, 117633858; 5'-deoxynucleotidase: 117627404, 117637391.

Name of this pathway: Nucleotide metabolism - Prunus dulcis (almond)
KEGG pathway pdul01232
Class: Pathway map

Modules complete in this genome
* Guanine ribonucleotide biosynthesis, IMP => GDP,GTP (M00050)
* Pyrimidine ribonucleotide biosynthesis, UMP => UDP/UTP,CDP/CTP (M00052)
* Deoxyribonucleotide biosynthesis, ADP/GDP/CDP/UDP => dATP/dGTP/dCTP/dUTP (M00053)
* Pyrimidine deoxyribonucleotide biosynthesis, UDP => dTTP (M00938)
